A KEGG organism pathway
Organism: Dyella sp. M7H15-1 (Prokaryotes > Bacteria > other Gammaproteobacteria > Dyella)
Derived from the reference map by orthology, which does not show that the pathway is active here.

## Reactions
3-Hydroxy-3-(4-methylpent-3-en-1-yl)glutaryl-CoA => 7-Methyl-3-oxo-6-octenoyl-CoA. 3-Hydroxy-3-(4-methylpent-3-en-1-yl)glutaryl-CoA <=> 7-Methyl-3-oxo-6-octenoyl-CoA + Acetate (R08090, EC 4.1.3.4). Catalysed by hydroxymethylglutaryl-CoA lyase: EO087_15850.
7-Methyl-3-oxo-6-octenoyl-CoA => 5-Methylhex-4-enoyl-CoA. 7-Methyl-3-oxo-6-octenoyl-CoA + CoA <=> 5-Methylhex-4-enoyl-CoA + Acetyl-CoA (R08091, EC 2.3.1.16). Catalysed by acetyl-CoA acyltransferase: EO087_00900.
(2E)-5-Methylhexa-2,4-dienoyl-CoA => 3-Hydroxy-5-methylhex-4-enoyl-CoA. (2E)-5-Methylhexa-2,4-dienoyl-CoA + H2O <=> 3-Hydroxy-5-methylhex-4-enoyl-CoA (R08093, EC 4.2.1.17). Catalysed by 3-hydroxyacyl-CoA dehydrogenase / enoyl-CoA hydratase / 3-hydroxybutyryl-CoA epimerase: EO087_14565.
3-Hydroxy-5-methylhex-4-enoyl-CoA => 5-Methyl-3-oxo-4-hexenoyl-CoA. 3-Hydroxy-5-methylhex-4-enoyl-CoA + NAD+ <=> 5-Methyl-3-oxo-4-hexenoyl-CoA + NADH + H+ (R08094, EC 1.1.1.35). Catalysed by 3-hydroxyacyl-CoA dehydrogenase / enoyl-CoA hydratase / 3-hydroxybutyryl-CoA epimerase: EO087_14565.
5-Methyl-3-oxo-4-hexenoyl-CoA => 3-Methylcrotonyl-CoA. 5-Methyl-3-oxo-4-hexenoyl-CoA + CoA <=> 3-Methylcrotonyl-CoA + Acetyl-CoA (R08095, EC 2.3.1.16). Catalysed by acetyl-CoA acyltransferase: EO087_00900.
cis-2-Methyl-5-isopropylhexa-2,5-dienoyl-CoA => 3-Hydroxy-2,6-dimethyl-5-methylene-heptanoyl-CoA. cis-2-Methyl-5-isopropylhexa-2,5-dienoyl-CoA + H2O <=> 3-Hydroxy-2,6-dimethyl-5-methylene-heptanoyl-CoA (R06411, EC 4.2.1.17). Catalysed by 3-hydroxyacyl-CoA dehydrogenase / enoyl-CoA hydratase / 3-hydroxybutyryl-CoA epimerase: EO087_14565.
trans-2-Methyl-5-isopropylhexa-2,5-dienoyl-CoA => 3-Hydroxy-2,6-dimethyl-5-methylene-heptanoyl-CoA. trans-2-Methyl-5-isopropylhexa-2,5-dienoyl-CoA + H2O <=> 3-Hydroxy-2,6-dimethyl-5-methylene-heptanoyl-CoA (R06412, EC 4.2.1.17). Catalysed by 3-hydroxyacyl-CoA dehydrogenase / enoyl-CoA hydratase / 3-hydroxybutyryl-CoA epimerase: EO087_14565.

This pathway is Pinene, camphor and geraniol degradation - Dyella sp. M7H15-1.
KEGG pathway dye00907
Class: Metabolism > Metabolism of terpenoids and polyketides
